fatty acid biosynthesis initiation I in an organism or community that the file does not name
Subsystem of CAG-269_sp944387495 (ParkinsonLab/Chicken_microbiome), a genome-scale metabolic model of an organism or community that the file does not name. It holds 12 reactions and 5 genes.

1. Acetyl-CoA carbon-dioxide ligase (rxn05321_c0), EC 2.1.3.15
   Acetyl-CoA + carboxybiotin => Malonyl-CoA + BIOT  (cytosol)
   Genes: k141_319_2785_3558 and k141_319_1890_2717

2. Malonyl-CoA:[acyl-carrier-protein] S-malonyltransferase (rxn05465_c0), EC 2.3.1.85, 2.3.1.86
   Malonyl-CoA + ACP => CoA + Malonyl-acyl-carrierprotein-  (cytosol)
   Genes: k141_193_5822_5091

3. Octanoyl-[acyl-carrier protein]:malonyl-[acyl-carrier-protein] C-acyltransferase (decarboxylating) (rxn05343_c0), EC 2.3.1.179, 2.3.1.41
   H+ + Octanoyl-ACP + Malonyl-acyl-carrierprotein- => CO2 + 3-oxodecanoyl-acp + ACP  (cytosol)
   Genes: k141_193_5822_5091 or k141_193_5063_3834 or k141_496_4642_5589

4. acetyl-CoA:[acyl-carrier-protein] S-acetyltransferase (rxn05349_c0), EC 2.3.1.85, 2.3.1.86
   Acetyl-CoA + ACP <=> CoA + Acetyl-ACP  (cytosol)
   Genes: k141_193_5822_5091 or k141_496_4642_5589

5. Acyl-[acyl-carrier-protein]:malonyl-[acyl-carrier-protein] C-acyltransferase (decarboxylating) (rxn05347_c0), EC 2.3.1.179, 2.3.1.41
   H+ + Malonyl-acyl-carrierprotein- + Acetyl-ACP => CO2 + Acetoacetyl-ACP + ACP  (cytosol)
   Genes: k141_193_5822_5091 or k141_193_5063_3834 or k141_496_4642_5589

6. Tetradecanoyl-[acyl-carrier protein]:malonyl-[acyl-carrier-protein] C-acyltransferase (decarboxylating) (rxn05344_c0), EC 2.3.1.179, 2.3.1.41
   H+ + Myristoyl-ACP + Malonyl-acyl-carrierprotein- => CO2 + 3-oxohexadecanoyl-acp + ACP  (cytosol)
   Genes: k141_193_5822_5091 or k141_193_5063_3834 or k141_496_4642_5589

7. dodecanoyl-[acyl-carrier-protein]:malonyl-[acyl-carrier-protein] C-acyltransferase (decarboxylating) (rxn05345_c0), EC 2.3.1.179, 2.3.1.41
   H+ + Dodecanoyl-ACP + Malonyl-acyl-carrierprotein- => CO2 + 3-oxotetradecanoyl-acp + ACP  (cytosol)
   Genes: k141_193_5822_5091 or k141_193_5063_3834 or k141_496_4642_5589

8. butyryl-[acyl-carrier protein]:malonyl-[acyl-carrier-protein] C-acyltransferase (decarboxylating) (rxn05346_c0), EC 2.3.1.179, 2.3.1.41
   H+ + Butyryl-ACP + Malonyl-acyl-carrierprotein- => CO2 + 3-Oxohexanoyl-[acp] + ACP  (cytosol)
   Genes: k141_193_5822_5091 or k141_193_5063_3834 or k141_496_4642_5589

9. Decanoyl-[acyl-carrier protein]:malonyl-[acyl-carrier-protein] C-acyltransferase (decarboxylating) (rxn05348_c0), EC 2.3.1.179, 2.3.1.41
   H+ + Decanoyl-ACP + Malonyl-acyl-carrierprotein- => CO2 + 3-oxododecanoyl-acp + ACP  (cytosol)
   Genes: k141_193_5822_5091 or k141_193_5063_3834 or k141_496_4642_5589

10. hexanoyl-[acyl-carrier protein]:malonyl-[acyl-carrier-protein] C-acyltransferase (decarboxylating) (rxn05350_c0), EC 2.3.1.179, 2.3.1.41
   H+ + Hexanoyl-ACP + Malonyl-acyl-carrierprotein- => CO2 + 3-oxooctanoyl-acp + ACP  (cytosol)
   Genes: k141_193_5822_5091 or k141_193_5063_3834 or k141_496_4642_5589

11. beta-ketoacyl-ACP synthase (2) (rxn08766_c0), EC 2.3.1.180
   H+ + Acetyl-CoA + Malonyl-acyl-carrierprotein- => CoA + CO2 + Acetoacetyl-ACP  (cytosol)
   Genes: k141_496_4642_5589

12. Acetyl-CoA:carbon-dioxide ligase (ADP-forming) (rxn06673_c0), EC 2.1.3.15
   Acetyl-CoA + Carboxybiotin-carboxyl-carrier protein => Malonyl-CoA + Holo-[carboxylase]  (cytosol)
   Genes: k141_319_2785_3558 and k141_319_1890_2717